1111069.0 (lanl/friendlyNets): Cysteine and methionine metabolism
Organism: Thermus sp. CCB_US3_UF1
18 reactions and 15 genes.
The model file names no subsystems; reactions are grouped by the subsystem or pathway that their identifiers have in BiGG, VMH, KEGG or MetaCyc, so a group may be only a fragment of its pathway.

- Acetyl-CoA + L-Serine -> CoA + O-Acetyl-L-serine in the cytosol. acetyl-CoA:L-serine O-acetyltransferase (EC 2.3.1.30), encoded by AEV16909.1.
- H2S + O-Acetyl-L-serine -> Acetate + L-Cysteine in the cytosol. O3-acetyl-L-serine:hydrogen-sulfide 2-amino-2-carboxyethyltransferase (EC 2.5.1.47, 2.5.1.65), encoded by AEV15080.1.
- 2-Oxoglutarate + L-Cysteine <-> Mercaptopyruvate + L-Glutamate in the cytosol. L-Cysteine:2-oxoglutarate aminotransferase (EC 2.6.1.1, 2.6.1.3), encoded by AEV17243.1 or AEV16163.1.
- Sulfite + Mercaptopyruvate -> Pyruvate + H2S2O3 in the cytosol. 3-Mercaptopyruvate:cyanide sulfurtransferase (EC 2.8.1.2), no gene assigned.
- O-Acetyl-L-homoserine + H2S2O3 + trdrd -> Acetate + H+ + Sulfite + Homocysteine + trdox in the cytosol. O-acetyl-L-homoserine acetate-lyase (L-homocysteine forming), encoded by AEV16170.1 or AEV16221.1 or AEV15662.1.
- Homocysteine + 5-Methyltetrahydropteroyltri-L-glutamate <-> L-Methionine + Tetrahydropteroyltri-L-glutamate in the cytosol. 5-Methyltetrahydropteroyltri-L-glutamate:L-homocysteine S-methyltransferase (EC 2.1.1.14), encoded by AEV15260.1.
- H2O + ATP + L-Methionine -> Phosphate + PPi + S-Adenosyl-L-methionine + H+ in the cytosol. ATP:L-methionine S-adenosyltransferase (EC 2.5.1.6), encoded by AEV15409.1.
- S-Adenosyl-L-methionine + H+ -> CO2 + S-Adenosylmethioninamine in the cytosol. S-adenosyl-L-methionine carboxy-lyase [(5-deoxy-5-adenosyl)(3-aminopropyl)methylsulfonium-forming] (EC 4.1.1.50), encoded by AEV16647.1.
- S-Adenosylmethioninamine + Putrescine -> H+ + 5-Methylthioadenosine + Spermidine in the cytosol. S-Adenosylmethioninamine:putrescine 3-aminopropyltransferase (EC 2.5.1.16), encoded by AEV16648.1.
- 5-Methylthioadenosine + H2O <-> Adenine + 5-Methylthio-D-ribose in the cytosol. Methylthioadenosine methylthioribohydrolase (EC 3.2.2.16, 3.2.2.9), encoded by AEV15758.1 and AEV15758.1.
- H2O + S-Adenosyl-homocysteine <-> Adenine + S-Ribosylhomocysteine in the cytosol. S-Adenosyl-L-homocysteine homocysteinylribohydrolase (EC 3.2.2.9), encoded by AEV15758.1.
- Homocysteine + 5-Methyltetrahydrofolate <-> L-Methionine + Tetrahydrofolate in the cytosol. 5-Methyltetrahydrofolate:L-homocysteine S-methyltransferase (EC 2.1.1.13), encoded by AEV16125.1.
- L-Cysteine + O-Succinyl-L-homoserine <-> (2R)-2-azaniumyl-4-{[(2R)-2-azaniumyl-2-carboxylatoethyl]sulfanyl}butanoate + Succinate + H+ in the cytosol. O-Succinyl-L-homoserine succinate-lyase (adding cysteine) (EC 2.5.1.48, 4.2.99.9), encoded by AEV16170.1 or AEV16221.1 or AEV15662.1.
- methylthioribose-1-phosphate <-> methylthioribulose-1-phosphate in the cytosol. 5-Methylthio-5-deoxy-D-ribose-1-phosphate ketol-isomerase (EC 5.3.1.23), encoded by AEV15933.1.
- O-Succinyl-L-homoserine + H2S -> Succinate + Homocysteine in the cytosol. O4-succinyl-L-homoserine:hydrogen sulfide S-(3-amino-3-carboxypropyl)transferase (EC 2.5.1.-, 2.5.1.48), encoded by AEV16170.1 or AEV16221.1 or AEV15662.1.
- Acetyl-CoA + L-Homoserine -> CoA + O-Acetyl-L-homoserine in the cytosol. Acetyl-CoA:L-homoserine O-acetyltransferase (EC 2.3.1.31), encoded by AEV16169.1.
- H2S + O-Acetyl-L-homoserine -> Acetate + Homocysteine in the cytosol. O-acetyl-L-homoserine:hydrogen sulfide S-(3-amino-3-carboxypropyl)transferase (EC 2.5.1.49, 4.2.99.10), encoded by AEV16170.1 or AEV16221.1 or AEV15662.1.
- H2O + S-Adenosyl-homocysteine -> Homocysteine + Adenosine in the cytosol. S-Adenosyl-L-homocysteine hydrolase (EC 3.3.1.1), no gene assigned.